thiazole component of thiamine diphosphate biosynthesis II in an organism or community that the file does not name
Subsystem of BV (cumbof/muODE), a genome-scale metabolic model of an organism or community that the file does not name. It holds 5 reactions and 5 genes.

reaction | equation | compartment | EC | gene rule | PMID
1-Deoxy-D-xylulose-5-phosphate pyruvate-lyase (carboxylating) | Pyruvate + H+ + Glyceraldehyde3-phosphate -> CO2 + 1-deoxy-D-xylulose5-phosphate | cytosol | 2.2.1.7 | CP000139_1_1794 or CP000139_1_3122 | -
thiazole synthase | 1-deoxy-D-xylulose5-phosphate + C-terminal Gly-NH-CH(2)-C(O)SH residue + Iminoglycine -> 2 H2O + C-terminal Gly-Gly residue + (2R,5Z)-4-methyl-5-[2-(phosphonatooxy)ethylidene]-2,5-dihydro-1,3-thiazole-2-carboxylate | cytosol | 2.8.1.10 | CP000139_1_3571 | -
ATP:[ThiS] adenylyltransferase | ATP + C-terminal Gly-Gly residue -> PPi + Adenylated-ThiS-Proteins | cytosol | 2.7.7.73 | CP000139_1_3576 | -
RXN-9788 | 2 Reducedferredoxin + a ThiI persulfide + Adenylated-ThiS-Proteins -> AMP + 2 Oxidizedferredoxin + a [ThiI sulfur-carrier protein]-L-cysteine + C-terminal Gly-NH-CH(2)-C(O)SH residue | cytosol | 2.8.1.7 | CP000139_1_1383 | -
RXN-9787 | L-Cysteine + a [ThiI sulfur-carrier protein]-L-cysteine -> L-Alanine + a ThiI persulfide | cytosol | 2.8.1.7 | CP000139_1_1383 | -

Genes: CP000139_1_1794, CP000139_1_3122, CP000139_1_1383, CP000139_1_3576, CP000139_1_3571